Valine, leucine and isoleucine biosynthesis in Blautia faecis
Subsystem of 871665.38 (emmamglass/ProbioticsAndWomensHealth), a genome-scale metabolic model of Blautia faecis. It holds 17 reactions and 16 genes.
The model file names no subsystems; reactions are grouped by the subsystem or pathway that their identifiers have in BiGG, VMH, KEGG or MetaCyc, so a group may be only a fragment of its pathway.
Identifiers like rob:CK5_31300 are KEGG genes, often of other species, which seem to stand in for this genome's matching genes.

1. (R)-2,3-Dihydroxy-3-methylbutanoate:NADP+ oxidoreductase, EC 1.1.1.86
   NADP + 2,3-Dihydroxy-isovalerate ⇌ NADPH + H+ + 2-Oxo-3-hydroxyisovalerate  (cytosol)
   Genes: rob:CK5_31300

2. (S)-2-Acetolactate methylmutase, EC 1.1.1.86, 5.4.99.3
   (2S)-2-hydroxy-2-methyl-3-oxobutanoate ⇌ 2-Oxo-3-hydroxyisovalerate  (cytosol)
   Genes: rob:CK5_31300

3. (R)-2,3-Dihydroxy-3-methylpentanoate:NADP+ oxidoreductase, EC 1.1.1.86
   2,3-Dihydroxy-3-methylvalerate + NADP ⇌ NADPH + H+ + (R)-3-Hydroxy-3-methyl-2-oxopentanoate  (cytosol)
   Genes: rob:CK5_31300

4. (S)-2-Aceto-2-hydroxybutanoate:NADP+ oxidoreductase (isomerizing), EC 1.1.1.86, 5.4.99.3
   2-Aceto-2-hydroxybutanoate ⇌ (R)-3-Hydroxy-3-methyl-2-oxopentanoate  (cytosol)
   Genes: rob:CK5_31300

5. Dihydroxy-Acid Dehydratase, EC 4.2.1.9
   2,3-Dihydroxy-3-methylvalerate → H2O + 3MOP  (cytosol)
   Genes: rto:RTO_10980 or rob:CK5_23570

6. (S)-2-acetolactate pyruvate-lyase (carboxylating), EC 2.2.1.6, 4.1.3.18
   2 Pyruvate + H+ → CO2 + (2S)-2-hydroxy-2-methyl-3-oxobutanoate  (cytosol)
   Genes: rum:CK1_13040 or rum:CK1_22040 or rob:CK5_31310 or rum:CK1_22030 or rob:CK5_23580

7. (R)-2,3-Dihydroxy-3-methylbutanoate:NADP+ oxidoreductase (isomerizing), EC 1.1.1.86
   (2S)-2-hydroxy-2-methyl-3-oxobutanoate + NADPH + H+ ⇌ (2R)-2,3-dihydroxy-3-methylbutanoate + NADP  (cytosol)
   Genes: rob:CK5_31300

8. (R)-2,3-Dihydroxy-3-methylbutanoate hydro-lyase, EC 4.2.1.9
   (2R)-2,3-dihydroxy-3-methylbutanoate → H2O + 3-Methyl-2-oxobutanoate  (cytosol)
   Genes: rto:RTO_10980 or rob:CK5_23570

9. 2-Isopropylmalate Synthase, EC 2.3.3.13, 4.1.3.12
   H2O + Acetyl-CoA + 3-Methyl-2-oxobutanoate → 2-Isopropylmalate + CoA + H+  (cytosol)
   Genes: rum:CK1_30870 or csci:HDCHBGLK_03218 or cbe:Cbei_2175

10. Isopropylmalate Isomerase, EC 4.2.1.33
   2-Isopropylmalate ⇌ 2-Isopropylmaleate + H2O  (cytosol)
   Genes: blau:DQQ01_08100 or blau:DQQ01_08105

11. Isopropylmalate Isomerase, EC 4.2.1.33
   3-Isopropylmalate ⇌ H2O + 2-Isopropylmaleate  (cytosol)
   Genes: blau:DQQ01_08100 or blau:DQQ01_08105

12. Valine--Pyruvate Aminotransferase, EC 2.6.1.66
   L-Valine + Pyruvate ⇌ L-Alanine + 3-Methyl-2-oxobutanoate  (cytosol)
   Genes: rum:CK1_01550 or lrn:CMV25_06685

13. (2R,3S)-3-isopropylmalate:NAD+ oxidoreductase, EC 1.1.1.85
   3-Isopropylmalate + NAD ⇌ 2-isopropyl-3-oxosuccinate + NADH + H+  (cytosol)
   Genes: rum:CK1_35930

14. (R)-2-Methylmalate Hydro-Lyase, EC 4.2.1.35
   D-Citramalate ⇌ H2O + Citraconate  (cytosol)
   Genes: blau:DQQ01_08100 or blau:DQQ01_08105

15. 2-methylmaleate hydratase
   Citraconate + H2O ⇌ D-erythro-3-Methylmalate  (cytosol)
   Genes: blau:DQQ01_08100 or blau:DQQ01_08105

16. (2R,3S)-3-methylmalate:NAD+ oxidoreductase, EC 1.1.1.85
   D-erythro-3-Methylmalate + NAD → NADH + CO2 + 2-Oxobutyrate  (cytosol)
   Genes: rum:CK1_35930

17. Acetolactate Synthase, EC 2.2.1.6
   Pyruvate + H+ + 2-Oxobutyrate ⇌ CO2 + 2-Aceto-2-hydroxybutanoate  (cytosol)
   Genes: rum:CK1_13040 or rum:CK1_22040 or rob:CK5_31310 or rum:CK1_22030 or rob:CK5_23580

Genes: rob:CK5_31300, rto:RTO_10980, rob:CK5_23570, rum:CK1_13040, rum:CK1_22040, rob:CK5_31310, rum:CK1_22030, rob:CK5_23580, rum:CK1_35930, rum:CK1_30870, csci:HDCHBGLK_03218, cbe:Cbei_2175, blau:DQQ01_08100, blau:DQQ01_08105, rum:CK1_01550, lrn:CMV25_06685